C_beijerinckii_791 (DriesClose/Validation-PaRMMoSaHN): L-arginine degradation IX (arginine:pyruvate transaminase pathway)
Organism: an organism or community that the file does not name
4 reactions and 11 genes.

1. L-arginine:pyruvate aminotransferase (rxn11731_c0), EC 2.6.1.84
   Pyruvate + L-Arginine ⇌ L-Alanine + 2-Oxo-5-guanidinopentanoate  (cytosol)
   Genes: HFBJIN_09260 or HFBJIN_21080 or HFBJIN_22180

2. 2-oxo-5-Guanidinopentanoate carboxy-lyase (rxn02274_c0), EC 4.1.1.75
   H+ + 2-Oxo-5-guanidinopentanoate → CO2 + 4-Guanidinobutanal  (cytosol)
   Genes: HFBJIN_01280 or HFBJIN_13655 or HFBJIN_14085 or HFBJIN_14845

3. 4-Guanidinobutanal:NAD+ 1-oxidoreductase (rxn02273_c0), EC 1.2.1.54
   H2O + NAD + 4-Guanidinobutanal ⇌ 2 H+ + NADH + 4-Guanidinobutanoate  (cytosol)
   Genes: HFBJIN_04055 or HFBJIN_11770 or HFBJIN_13430 or HFBJIN_25270

4. 4-Guanidinobutanoate amidinohydrolase (rxn01462_c0), EC 3.5.3.7
   H2O + 4-Guanidinobutanoate → Urea + GABA  (cytosol)

Genes: HFBJIN_04055, HFBJIN_11770, HFBJIN_13430, HFBJIN_25270, HFBJIN_01280, HFBJIN_13655, HFBJIN_14085, HFBJIN_14845, HFBJIN_09260, HFBJIN_21080, HFBJIN_22180